Sulfur relay system - Bacillus sp. SDLI1
KEGG pathway bacs04122
Organism: Bacillus sp. SDLI1 (Prokaryotes > Bacteria > Bacilli > Bacillus)
Projected from a reference pathway through KEGG orthologs, so not all of it need apply to this organism.
Class: Genetic Information Processing > Folding, sorting and degradation

Interactions and regulation (reference wiring, genes placed by orthology)
* Key: -> activation, -| inhibition, => induced expression, =| repressed expression, --- binding, -+- dissociation, ..> indirect effect, -/- lost interaction, ... state change.
* AUL54_03505 [moaD] --- AUL54_03525 [moeB]
* AUL54_03505 [moaD] -> AUL54_03510 [MOCS2B]
* AUL54_17350 [iscS]/AUL54_17505 [iscS]/AUL54_16520 [iscS] -> AUL54_03525 [moeB]
* AUL54_17350 [iscS]/AUL54_17505 [iscS]/AUL54_16520 [iscS] -> AUL54_16525 [thiI]
* AUL54_16525 [thiI] --- AUL54_04775 [thiF]
* AUL54_04785 [thiS] -> AUL54_04775 [thiF]

Genes
* AUL54_17350: cysteine desulfurase [K04487; EC 2.8.1.7]
* AUL54_17505: cysteine desulfurase NifS [K04487; EC 2.8.1.7]
* AUL54_16520: cysteine desulfurase [K04487; EC 2.8.1.7]
* AUL54_17510: tRNA(5-methylaminomethyl-2-thiouridylate)-methyltransferase [K00566; EC 2.8.1.13]
* AUL54_03510: molybdenum cofactor biosynthesis protein MoaE [K03635; EC 2.8.1.12]
* AUL54_12715: cyclic pyranopterin phosphate synthase MoaA [K03639; EC 4.1.99.22]
* AUL54_03505: molybdopterin synthase sulfur carrier subunit [K03636]
* AUL54_03525: thiamine biosynthesis protein MoeB [K21029; EC 2.7.7.80]
* AUL54_07610: cyclic pyranopterin monophosphate synthase accessory protein [K03637; EC 4.6.1.17]
* AUL54_16585: molybdenum cofactor biosynthesis protein B [K03638; EC 2.7.7.75]
* AUL54_16525: thiamine biosynthesis protein ThiI [K03151; EC 2.8.1.4]
* AUL54_04785: thiamine biosynthesis protein ThiS [K03154]
* AUL54_04775: thiamine biosynthesis protein MoeB [K03148; EC 2.7.7.73]
